# Metabolic pathways - Ectopseudomonas hydrolytica (part 3 of 7)
KEGG pathway phf01100
Organism: Ectopseudomonas hydrolytica (Prokaryotes > Bacteria > other Gammaproteobacteria > Ectopseudomonas)
Derived from the reference map by orthology, which does not show that the pathway is active here.
Only part of this genome's gene assignments is listed here.

Tryptophan biosynthesis, chorismate => tryptophan (module M00023, complete in this genome):
Step 3: N-(5-Phospho-D-ribosyl)anthranilate <=> 1-(2-Carboxyphenylamino)-1-deoxy-D-ribulose 5-phosphate. Reaction R03509.
Step 4: 1-(2-Carboxyphenylamino)-1-deoxy-D-ribulose 5-phosphate <=> Indoleglycerol phosphate. 1-(2-Carboxyphenylamino)-1-deoxy-D-ribulose 5-phosphate <=> Indoleglycerol phosphate + CO2 + H2O (R03508, EC 4.1.1.48). Catalysed by indole-3-glycerol phosphate synthase: trpC (NLY38_22185).
Step 5: Indoleglycerol phosphate <=> L-Tryptophan. L-Serine + Indoleglycerol phosphate <=> L-Tryptophan + D-Glyceraldehyde 3-phosphate + H2O (R02722, EC 4.2.1.20). Catalysed by tryptophan synthase alpha chain: trpA (NLY38_00335); tryptophan synthase beta chain: trpB (NLY38_00340).

Pyrimidine ribonucleotide biosynthesis, UMP => UDP/UTP,CDP/CTP (module M00052, complete in this genome):
Step 1: UMP <=> UDP. ATP + UMP <=> ADP + UDP (R00158, EC 2.7.4.22). Catalysed by uridylate kinase: pyrH (NLY38_07435).
Step 2: UDP <=> UTP. ATP + UDP <=> ADP + UTP (R00156, EC 2.7.4.6). Catalysed by nucleoside-diphosphate kinase: ndk.
Step 3: UTP <=> CTP. ATP + UTP + Ammonia <=> ADP + Orthophosphate + CTP (R00571, EC 6.3.4.2). Catalysed by CTP synthase: NLY38_07515. Alternatively: ATP + UTP + L-Glutamine + H2O <=> ADP + Orthophosphate + CTP + L-Glutamate (R00573, EC 6.3.4.2). Catalysed by CTP synthase: NLY38_07515.
Step 4: CTP <=> CDP. ATP + CDP <=> ADP + CTP (R00570, EC 2.7.4.6). Catalysed by nucleoside-diphosphate kinase: ndk.

Leucine degradation, leucine => acetoacetate + acetyl-CoA (module M00036, complete in this genome):
Step 1: L-Leucine <=> 4-Methyl-2-oxopentanoate. Reaction R01090.
Step 2: 4-Methyl-2-oxopentanoate + Enzyme N6-(lipoyl)lysine => [Dihydrolipoyllysine-residue (2-methylpropanoyl)transferase] S-(3-methylbutanoyl)dihydrolipoyllysine. 4-Methyl-2-oxopentanoate + Thiamin diphosphate <=> 3-Methyl-1-hydroxybutyl-ThPP + CO2 (R07601, EC 1.2.4.4). Catalysed by 2-oxoisovalerate dehydrogenase E1 component subunit alpha: pdhA (NLY38_18995). Then: 3-Methyl-1-hydroxybutyl-ThPP + Enzyme N6-(lipoyl)lysine <=> [Dihydrolipoyllysine-residue (2-methylpropanoyl)transferase] S-(3-methylbutanoyl)dihydrolipoyllysine + Thiamin diphosphate (R07602, EC 1.2.4.4). Catalysed by 2-oxoisovalerate dehydrogenase E1 component subunit alpha: pdhA.
Step 3: [Dihydrolipoyllysine-residue (2-methylpropanoyl)transferase] S-(3-methylbutanoyl)dihydrolipoyllysine <=> 3-Methylbutanoyl-CoA + Enzyme N6-(dihydrolipoyl)lysine. 3-Methylbutanoyl-CoA + Enzyme N6-(dihydrolipoyl)lysine <=> CoA + [Dihydrolipoyllysine-residue (2-methylpropanoyl)transferase] S-(3-methylbutanoyl)dihydrolipoyllysine (R04097, EC 2.3.1.168). Catalysed by 2-oxoisovalerate dehydrogenase E2 component (dihydrolipoyl transacylase): NLY38_18985.
Step 4: Enzyme N6-(dihydrolipoyl)lysine <=> Enzyme N6-(lipoyl)lysine. Enzyme N6-(dihydrolipoyl)lysine + NAD+ <=> Enzyme N6-(lipoyl)lysine + NADH + H+ (R07618, EC 1.8.1.4). Catalysed by dihydrolipoyl dehydrogenase: lpdA (NLY38_05685), lpdA (NLY38_10490), lpdA (NLY38_15340).
Step 5: From the product of step 3: 3-Methylbutanoyl-CoA <=> 3-Methylcrotonyl-CoA. 3-Methylbutanoyl-CoA + FAD <=> 3-Methylcrotonyl-CoA + FADH2 (R04095, EC 1.3.8.7). Catalysed by acyl-CoA dehydrogenase: NLY38_02975, NLY38_09810.
Step 6: 3-Methylcrotonyl-CoA <=> 3-Methylglutaconyl-CoA. Reaction R04138.
Step 7: 3-Methylglutaconyl-CoA <=> (S)-3-Hydroxy-3-methylglutaryl-CoA. Reaction R02085.
Step 8: (S)-3-Hydroxy-3-methylglutaryl-CoA <=> Acetoacetate. Reaction R01360.

Tyrosine degradation, tyrosine => homogentisate (module M00044, complete in this genome):
Step 1: L-Tyrosine <=> 3-(4-Hydroxyphenyl)pyruvate. L-Tyrosine + 2-Oxoglutarate <=> 3-(4-Hydroxyphenyl)pyruvate + L-Glutamate (R00734, EC 2.6.1.1, 2.6.1.57, 2.6.1.9). Catalysed by aspartate aminotransferase: NLY38_07050; histidinol-phosphate aminotransferase: hisC; aromatic-amino-acid transaminase: NLY38_09280.
Step 2: 3-(4-Hydroxyphenyl)pyruvate <=> Homogentisate. 3-(4-Hydroxyphenyl)pyruvate + Oxygen <=> Homogentisate + CO2 (R02521, EC 1.13.11.27). Catalysed by 4-hydroxyphenylpyruvate dioxygenase: hppD (NLY38_16625).
Step 3: Homogentisate <=> 4-Maleylacetoacetate. Homogentisate + Oxygen <=> 4-Maleylacetoacetate (R02519, EC 1.13.11.5). Catalysed by homogentisate 1,2-dioxygenase: NLY38_16620.
Step 4: 4-Maleylacetoacetate <=> 4-Fumarylacetoacetate (R03181, EC 5.2.1.2). Catalysed by maleylacetoacetate isomerase: maiA (NLY38_16610).
Step 5: 4-Fumarylacetoacetate <=> Acetoacetate + Fumarate. Acetoacetate + Fumarate <=> 4-Fumarylacetoacetate + H2O (R01364, EC 3.7.1.2). Catalysed by fumarylacetoacetate (FAA) hydrolase: NLY38_16615.

NAD biosynthesis, aspartate => quinolinate => NAD (module M00115, complete in this genome):
Step 1: L-Aspartate <=> Iminoaspartate. L-Aspartate + Oxygen <=> Iminoaspartate + Hydrogen peroxide (R00481, EC 1.4.3.16). Catalysed by L-aspartate oxidase: nadB (NLY38_17810).
Step 2: Iminoaspartate <=> Quinolinate. Quinolinate + 2 H2O + Orthophosphate <=> Iminoaspartate + Glycerone phosphate (R04292, EC 2.5.1.72). Catalysed by quinolinate synthase: nadA (NLY38_06455).
Step 3: Quinolinate <=> Nicotinate D-ribonucleotide. Nicotinate D-ribonucleotide + Diphosphate + CO2 <=> Quinolinate + 5-Phospho-alpha-D-ribose 1-diphosphate (R03348, EC 2.4.2.19). Catalysed by nicotinate-nucleotide pyrophosphorylase (carboxylating): nadC (NLY38_03915).
Step 4: Nicotinate D-ribonucleotide <=> Deamino-NAD+. ATP + Nicotinate D-ribonucleotide <=> Diphosphate + Deamino-NAD+ (R03005, EC 2.7.7.18). Catalysed by nicotinate-nucleotide adenylyltransferase: nadD (NLY38_21430).
Step 5: Deamino-NAD+ <=> NAD+. ATP + Deamino-NAD+ + Ammonia <=> AMP + Diphosphate + NAD+ (R00189, EC 6.3.1.5). Catalysed by NAD+ synthase: nadE (NLY38_18090).

Pentose phosphate pathway, non-oxidative phase, fructose-6P => ribose-5P (module M00007, complete in this genome):
Step 1: D-Fructose 6-phosphate + D-Glyceraldehyde 3-phosphate <=> D-Erythrose 4-phosphate + D-Xylulose 5-phosphate (R01067, EC 2.2.1.1). Catalysed by transketolase: tkt (NLY38_02215).
Step 2: D-Erythrose 4-phosphate + D-Fructose 6-phosphate <=> Sedoheptulose 7-phosphate + D-Glyceraldehyde 3-phosphate. Sedoheptulose 7-phosphate + D-Glyceraldehyde 3-phosphate <=> D-Erythrose 4-phosphate + D-Fructose 6-phosphate (R08575, EC 2.2.1.2). Catalysed by transaldolase: tal (NLY38_14825).
Step 3: Sedoheptulose 7-phosphate + D-Glyceraldehyde 3-phosphate <=> D-Ribose 5-phosphate + D-Xylulose 5-phosphate (R01641, EC 2.2.1.1). Catalysed by transketolase: tkt.
Step 4: D-Xylulose 5-phosphate <=> D-Ribulose 5-phosphate. D-Ribulose 5-phosphate <=> D-Xylulose 5-phosphate (R01529, EC 5.1.3.1). Catalysed by ribulose-phosphate 3-epimerase: rpe (NLY38_22210).
Step 5: D-Ribulose 5-phosphate <=> D-Ribose 5-phosphate. D-Ribose 5-phosphate <=> D-Ribulose 5-phosphate (R01056, EC 5.3.1.6). Catalysed by ribose 5-phosphate isomerase A: rpiA (NLY38_23325).

Betaine degradation, bacteria, betaine => pyruvate (module M00975, complete in this genome):
Step 1: Betaine <=> N,N-Dimethylglycine. Betaine + NADH + H+ + Oxygen <=> N,N-Dimethylglycine + NAD+ + Formaldehyde + H2O (R13016, EC 1.14.13.251). Catalysed by glycine betaine monooxygenase A: gbcA (NLY38_22890); glycine betaine monooxygenase B: gbcB (NLY38_22885).
Step 2: N,N-Dimethylglycine <=> Sarcosine. N,N-Dimethylglycine + 2 Oxidized ferredoxin + H2O <=> Sarcosine + Formaldehyde + 2 Reduced ferredoxin + 2 H+ (R13028, EC 1.5.7.3). Catalysed by N,N-dimethylglycine/sarcosine dehydrogenase: dgcA (NLY38_02470); N,N-dimethylglycine/sarcosine dehydrogenase ferredoxin subunit: dgcB (NLY38_02465); N,N-dimethylglycine/sarcosine catabolism electron transfer flavoprotein subunit beta: NLY38_02455.
Step 3: Sarcosine <=> Glycine. Sarcosine + H2O + Oxygen <=> Glycine + Formaldehyde + Hydrogen peroxide (R00610, EC 1.5.3.1). Catalysed by sarcosine oxidase, subunit beta: NLY38_22860. Alternatively: Sarcosine + Tetrahydrofolate + Oxygen <=> Glycine + 5,10-Methylenetetrahydrofolate + Hydrogen peroxide (R12967, EC 1.5.3.24). Catalysed by sarcosine oxidase, subunit beta: NLY38_22860. Alternatively: Sarcosine + 2 Oxidized ferredoxin + H2O <=> Glycine + Formaldehyde + 2 Reduced ferredoxin + 2 H+ (R13029, EC 1.5.7.3). Catalysed by N,N-dimethylglycine/sarcosine dehydrogenase: dgcA; N,N-dimethylglycine/sarcosine dehydrogenase ferredoxin subunit: dgcB; N,N-dimethylglycine/sarcosine catabolism electron transfer flavoprotein subunit beta: NLY38_02455.
Step 4: Glycine <=> L-Serine. Reaction R00945.
Step 5: L-Serine <=> Pyruvate. Reaction R00220.

Histidine degradation, histidine => N-formiminoglutamate => glutamate (module M00045, complete in this genome):
Step 1: L-Histidine <=> Urocanate. L-Histidine <=> Urocanate + Ammonia (R01168, EC 4.3.1.3). Catalysed by histidine ammonia-lyase: hutH (NLY38_22575).
Step 2: Urocanate <=> 4-Imidazolone-5-propanoate. 4-Imidazolone-5-propanoate <=> Urocanate + H2O (R02914, EC 4.2.1.49). Catalysed by urocanate hydratase: hutU (NLY38_22590).
Step 3: 4-Imidazolone-5-propanoate <=> N-Formimino-L-glutamate. 4-Imidazolone-5-propanoate + H2O <=> N-Formimino-L-glutamate (R02288, EC 3.5.2.7). Catalysed by imidazolonepropionase: hutI (NLY38_22605).
Step 4: N-Formimino-L-glutamate <=> N-Formyl-L-glutamate. Reaction R02286.
Step 5: N-Formyl-L-glutamate <=> L-Glutamate. Reaction R00525.
- Alternative to steps 4-5: N-Formimino-L-glutamate <=> L-Glutamate. N-Formimino-L-glutamate + H2O <=> L-Glutamate + Formamide (R02285, EC 3.5.3.8). Catalysed by formiminoglutamase: hutG (NLY38_22600).

Coenzyme A biosynthesis, pantothenate => CoA (module M00120, complete in this genome):
Step 1: Pantothenate <=> D-4'-Phosphopantothenate. Reaction R03018.
Step 2: D-4'-Phosphopantothenate <=> (R)-4'-Phosphopantothenoyl-L-cysteine. CTP + D-4'-Phosphopantothenate + L-Cysteine <=> CMP + Diphosphate + (R)-4'-Phosphopantothenoyl-L-cysteine (R04231, EC 6.3.2.5). Catalysed by phosphopantothenoylcysteine decarboxylase / phosphopantothenate---cysteine ligase: coaBC (NLY38_24125).
Step 3: (R)-4'-Phosphopantothenoyl-L-cysteine <=> Pantetheine 4'-phosphate. (R)-4'-Phosphopantothenoyl-L-cysteine <=> Pantetheine 4'-phosphate + CO2 (R03269, EC 4.1.1.36). Catalysed by phosphopantothenoylcysteine decarboxylase / phosphopantothenate---cysteine ligase: coaBC.
Step 4: Pantetheine 4'-phosphate <=> Dephospho-CoA. ATP + Pantetheine 4'-phosphate <=> Diphosphate + Dephospho-CoA (R03035, EC 2.7.7.3). Catalysed by pantetheine-phosphate adenylyltransferase: coaD (NLY38_23165).
Step 5: Dephospho-CoA <=> CoA. ATP + Dephospho-CoA <=> ADP + CoA (R00130, EC 2.7.1.24). Catalysed by dephospho-CoA kinase: coaE (NLY38_03880).

Biotin biosynthesis, pimeloyl-ACP/CoA => biotin (module M00123, complete in this genome):
Step 1: Pimeloyl-[acyl-carrier protein] <=> 8-Amino-7-oxononanoate. Pimeloyl-[acyl-carrier protein] + L-Alanine <=> 8-Amino-7-oxononanoate + Acyl-carrier protein + CO2 (R10124, EC 2.3.1.47). Catalysed by 8-amino-7-oxononanoate synthase: bioF (NLY38_22675).
Step 2: New starting compound: Pimeloyl-CoA <=> 8-Amino-7-oxononanoate. Pimeloyl-CoA + L-Alanine <=> 8-Amino-7-oxononanoate + CoA + CO2 (R03210, EC 2.3.1.47). Catalysed by 8-amino-7-oxononanoate synthase: bioF.
Step 3: 8-Amino-7-oxononanoate <=> 7,8-Diaminononanoate. Reaction R03231.
Step 4: 7,8-Diaminononanoate <=> Dethiobiotin. ATP + 7,8-Diaminononanoate + CO2 <=> ADP + Orthophosphate + Dethiobiotin (R03182, EC 6.3.3.3). Catalysed by dethiobiotin synthetase: bioD (NLY38_22660).
Step 5: Dethiobiotin <=> Biotin. Dethiobiotin + Sulfur donor + 2 S-Adenosyl-L-methionine + 2 e- + 2 H+ <=> Biotin + 2 L-Methionine + 2 5'-Deoxyadenosine (R01078, EC 2.8.1.6). Catalysed by biotin synthase: bioB (NLY38_22680).

Glycine cleavage system (module M00621, complete in this genome):
Step 1: Glycine + Lipoylprotein <=> [Protein]-S8-aminomethyldihydrolipoyllysine + CO2 (R03425, EC 1.4.4.2). Catalysed by glycine cleavage system P protein (glycine dehydrogenase): gcvP (NLY38_18430).
Step 2: [Protein]-S8-aminomethyldihydrolipoyllysine + Tetrahydrofolate <=> Dihydrolipoylprotein + 5,10-Methylenetetrahydrofolate + Ammonia (R04125, EC 2.1.2.10). Catalysed by glycine cleavage system T protein (aminomethyltransferase): gcvT (NLY38_01710), gcvT (NLY38_18440).
Step 3: Dihydrolipoylprotein <=> Lipoylprotein. Dihydrolipoylprotein + NAD+ <=> Lipoylprotein + NADH + H+ (R03815, EC 1.8.1.4). Catalysed by dihydrolipoyl dehydrogenase: lpdA.
Step 4: From the substrate of step 2: Glycine + Tetrahydrofolate <=> Ammonia + 5,10-Methylenetetrahydrofolate. Glycine + Tetrahydrofolate + NAD+ <=> 5,10-Methylenetetrahydrofolate + Ammonia + CO2 + NADH + H+ (R01221, EC 1.4.1.27). Catalysed by glycine cleavage system P protein (glycine dehydrogenase): gcvP; dihydrolipoyl dehydrogenase: lpdA; glycine cleavage system T protein (aminomethyltransferase): gcvT; glycine cleavage system H protein: gcvH (NLY38_01715), gcvH (NLY38_18425).

Arginine succinyltransferase pathway, arginine => glutamate (module M00879, complete in this genome):
Step 1: L-Arginine <=> N2-Succinyl-L-arginine. Succinyl-CoA + L-Arginine <=> CoA + N2-Succinyl-L-arginine (R00832, EC 2.3.1.109). Catalysed by arginine N-succinyltransferase: aruF (NLY38_08355), astA (NLY38_08360).
Step 2: N2-Succinyl-L-arginine <=> N2-Succinyl-L-ornithine. N2-Succinyl-L-arginine + 2 H2O <=> N2-Succinyl-L-ornithine + CO2 + 2 Ammonia (R04189, EC 3.5.3.23). Catalysed by succinylarginine dihydrolase: astB (NLY38_08370).
Step 3: N2-Succinyl-L-ornithine <=> N-Succinyl-L-glutamate 5-semialdehyde. Reaction R04217.
Step 4: N-Succinyl-L-glutamate 5-semialdehyde <=> N-Succinyl-L-glutamate. N-Succinyl-L-glutamate 5-semialdehyde + NAD+ + H2O <=> N-Succinyl-L-glutamate + NADH + H+ (R05049, EC 1.2.1.71). Catalysed by succinylglutamic semialdehyde dehydrogenase: astD (NLY38_08365).
Step 5: N-Succinyl-L-glutamate <=> L-Glutamate. N-Succinyl-L-glutamate + H2O <=> L-Glutamate + Succinate (R00411, EC 3.5.1.96). Catalysed by succinylglutamate desuccinylase: astE (NLY38_08380).

Lipoic acid biosynthesis, plants and bacteria, octanoyl-ACP => dihydrolipoyl-E2/H (module M00881, complete in this genome):
Step 1: Octanoyl-[acp] <=> [Lipoyl-carrier protein E2]-N6-octanoyl-L-lysine. Octanoyl-[acp] + Lipoyl-carrier protein E2 <=> [Lipoyl-carrier protein E2]-N6-octanoyl-L-lysine + Acyl-carrier protein (R12427, EC 2.3.1.181). Catalysed by lipoyl(octanoyl) transferase: lipB (NLY38_21385).
Step 2: [Lipoyl-carrier protein E2]-N6-octanoyl-L-lysine <=> Enzyme N6-(dihydrolipoyl)lysine. [Lipoyl-carrier protein E2]-N6-octanoyl-L-lysine + [Fe-S] cluster scaffold protein carrying a [4Fe-4S]2+ cluster + 2 S-Adenosyl-L-methionine + 2 Reduced [2Fe-2S] ferredoxin + 8 H+ <=> Enzyme N6-(dihydrolipoyl)lysine + [Fe-S] cluster scaffold protein + 2 Hydrogen sulfide + 4 Fe2+ + 2 L-Methionine + 2 5'-Deoxyadenosine + 2 Oxidized [2Fe-2S] ferredoxin (R12423, EC 2.8.1.8). Catalysed by lipoyl synthase: lipA (NLY38_21380).
Step 3: From the substrate of step 1: Octanoyl-[acp] <=> [Glycine cleavage system H]-N6-octanoyl-L-lysine. Octanoyl-[acp] + Glycine cleavage system H <=> [Glycine cleavage system H]-N6-octanoyl-L-lysine + Acyl-carrier protein (R12428, EC 2.3.1.181). Catalysed by lipoyl(octanoyl) transferase: lipB.
Step 4: [Glycine cleavage system H]-N6-octanoyl-L-lysine <=> Dihydrolipoylprotein. [Glycine cleavage system H]-N6-octanoyl-L-lysine + [Fe-S] cluster scaffold protein carrying a [4Fe-4S]2+ cluster + 2 S-Adenosyl-L-methionine + 2 Reduced [2Fe-2S] ferredoxin + 8 H+ <=> Dihydrolipoylprotein + [Fe-S] cluster scaffold protein + 2 Hydrogen sulfide + 4 Fe2+ + 2 L-Methionine + 2 5'-Deoxyadenosine + 2 Oxidized [2Fe-2S] ferredoxin (R12424, EC 2.8.1.8). Catalysed by lipoyl synthase: lipA.

Guanine ribonucleotide degradation, GMP => Urate (module M00959, complete in this genome):
Step 1: GMP <=> Guanosine. GMP + H2O <=> Guanosine + Orthophosphate (R01227, EC 3.1.3.5, 3.1.3.-). Catalysed by 5'-nucleotidase: NLY38_10270; 5'/3'-nucleotidase: surE; 5'-nucleotidase / UDP-sugar diphosphatase: NLY38_05275; GMP/IMP 5'-nucleotidase: yrfG.
Step 2: Guanosine <=> Guanine. Guanosine + Orthophosphate <=> Guanine + alpha-D-Ribose 1-phosphate (R02147, EC 2.4.2.1). Catalysed by purine-nucleoside/S-methyl-5'-thioadenosine phosphorylase / adenosine deaminase: pgeF; purine/pyrimidine-nucleoside phosphorylase: NLY38_10430.
Step 3: Guanine <=> Xanthine. Guanine + H2O <=> Xanthine + Ammonia (R01676, EC 3.5.4.3). Catalysed by guanine deaminase: guaD (NLY38_09200).
Step 4: Xanthine <=> Urate. Reaction R02103 (NLY38_12125, xdhA, xdhB), as in step 7 of module M00958.

Serine biosynthesis, glycerate-3P => serine (module M00020, complete in this genome):
Step 1: 3-Phospho-D-glycerate <=> 3-Phosphonooxypyruvate. 3-Phospho-D-glycerate + NAD+ <=> 3-Phosphonooxypyruvate + NADH + H+ (R01513, EC 1.1.1.95). Catalysed by D-3-phosphoglycerate dehydrogenase / 2-oxoglutarate reductase: serA (NLY38_23370).
Step 2: 3-Phosphonooxypyruvate <=> O-Phospho-L-serine. O-Phospho-L-serine + 2-Oxoglutarate <=> 3-Phosphonooxypyruvate + L-Glutamate (R04173, EC 2.6.1.52). Catalysed by phosphoserine aminotransferase: serC.
Step 3: O-Phospho-L-serine <=> L-Serine. O-Phospho-L-serine + H2O <=> L-Serine + Orthophosphate (R00582, EC 3.1.3.3). Catalysed by phosphoserine phosphatase: serB (NLY38_03070); phosphoserine / homoserine phosphotransferase: thrH (NLY38_10290).

Phenylalanine biosynthesis, chorismate => phenylpyruvate => phenylalanine (module M00024, complete in this genome):
Step 1: Chorismate <=> Prephenate (R01715, EC 5.4.99.5). Catalysed by chorismate mutase / prephenate dehydratase: pheA (NLY38_15710).
Step 2: Prephenate <=> Phenylpyruvate. Prephenate <=> Phenylpyruvate + H2O + CO2 (R01373, EC 4.2.1.51). Catalysed by chorismate mutase / prephenate dehydratase: pheA.
Step 3: Phenylpyruvate <=> L-Phenylalanine. L-Phenylalanine + 2-Oxoglutarate <=> Phenylpyruvate + L-Glutamate (R00694, EC 2.6.1.1, 2.6.1.57, 2.6.1.9). Catalysed by aspartate aminotransferase: NLY38_07050; histidinol-phosphate aminotransferase: hisC; aromatic-amino-acid transaminase: NLY38_09280.

Adenine ribonucleotide biosynthesis, IMP => ADP,ATP (module M00049, complete in this genome):
Step 1: IMP <=> N6-(1,2-Dicarboxyethyl)-AMP. Reaction R01135.
Step 2: N6-(1,2-Dicarboxyethyl)-AMP <=> AMP. N6-(1,2-Dicarboxyethyl)-AMP <=> Fumarate + AMP (R01083, EC 4.3.2.2). Catalysed by adenylosuccinate lyase: purB.
Step 3: AMP <=> ADP. ATP + AMP <=> 2 ADP (R00127, EC 2.7.4.3). Catalysed by adenylate kinase: adk (NLY38_19555).
Step 4: ADP <=> ATP. ATP + NDP <=> ADP + Nucleoside triphosphate (R00331, EC 2.7.4.6). Catalysed by nucleoside-diphosphate kinase: ndk.

Entner-Doudoroff pathway, glucose-6P => glyceraldehyde-3P + pyruvate (module M00008, complete in this genome):
Step 1: beta-D-Glucose 6-phosphate <=> D-Glucono-1,5-lactone 6-phosphate. beta-D-Glucose 6-phosphate + NADP+ <=> D-Glucono-1,5-lactone 6-phosphate + NADPH + H+ (R02736, EC 1.1.1.363, 1.1.1.49). Catalysed by glucose-6-phosphate 1-dehydrogenase: zwf (NLY38_06840), zwf (NLY38_24770).
Step 2: D-Glucono-1,5-lactone 6-phosphate <=> 6-Phospho-D-gluconate. D-Glucono-1,5-lactone 6-phosphate + H2O <=> 6-Phospho-D-gluconate (R02035, EC 3.1.1.31). Catalysed by 6-phosphogluconolactonase: pgl (NLY38_06845).
Step 3: 6-Phospho-D-gluconate <=> 2-Dehydro-3-deoxy-6-phospho-D-gluconate. 6-Phospho-D-gluconate <=> 2-Dehydro-3-deoxy-6-phospho-D-gluconate + H2O (R02036, EC 4.2.1.12). Catalysed by phosphogluconate dehydratase: edd (NLY38_06605).
Step 4: 2-Dehydro-3-deoxy-6-phospho-D-gluconate <=> D-Glyceraldehyde 3-phosphate + Pyruvate. Reaction R05605.

Betaine biosynthesis, choline => betaine (module M00555, complete in this genome):
Step 1: Choline <=> Betaine aldehyde. Choline + Acceptor <=> Betaine aldehyde + Reduced acceptor (R01025, EC 1.1.99.1). Catalysed by choline dehydrogenase: betA (NLY38_02400).
Step 2: Betaine aldehyde <=> Betaine. Betaine aldehyde + NAD+ + H2O <=> Betaine + NADH + 2 H+ (R02565, EC 1.2.1.8). Catalysed by betaine-aldehyde dehydrogenase: betB (NLY38_02405). Alternatively: Betaine aldehyde + NADP+ + H2O <=> Betaine + NADPH + 2 H+ (R02566, EC 1.2.1.8). Catalysed by betaine-aldehyde dehydrogenase: betB.

Assimilatory nitrate reduction, nitrate => ammonia (module M00531, complete in this genome):
Step 1: Nitrate <=> Nitrite. Nitrite + Acceptor + H2O <=> Nitrate + Reduced acceptor (R00798, EC 1.7.99.-). Catalysed by nitrate reductase (cytochrome): napA (NLY38_07790); nitrate reductase (cytochrome), electron transfer subunit: NLY38_07785.
Step 2: Nitrite <=> Ammonia. Ammonia + 3 NAD+ + 2 H2O <=> Nitrite + 3 NADH + 3 H+ (R00787, EC 1.7.1.4). Catalysed by nitrite reductase [NAD(P)H] small subunit: nirD (NLY38_13460); nitrite reductase [NAD(P)H] large subunit: nirB (NLY38_13455). Alternatively: Ammonia + 3 NADP+ + 2 H2O <=> Nitrite + 3 NADPH + 3 H+ (R00789, EC 1.7.1.4). Catalysed by nitrite reductase [NAD(P)H] small subunit: nirD; nitrite reductase [NAD(P)H] large subunit: nirB.

Leucine biosynthesis, 2-oxoisovalerate => 2-oxoisocaproate (module M00432, complete in this genome):
Step 1: 3-Methyl-2-oxobutanoic acid + Acetyl-CoA <=> alpha-Isopropylmalate. Reaction R01213.
Step 2: alpha-Isopropylmalate => (2R,3S)-3-Isopropylmalate. alpha-Isopropylmalate <=> 2-Isopropylmaleate + H2O (R03968, EC 4.2.1.33). Catalysed by 3-isopropylmalate/(R)-2-methylmalate dehydratase large subunit: leuC (NLY38_09385); 3-isopropylmalate/(R)-2-methylmalate dehydratase small subunit: leuD (NLY38_09390). Then: (2R,3S)-3-Isopropylmalate <=> 2-Isopropylmaleate + H2O (R04001, EC 4.2.1.33). Catalysed by 3-isopropylmalate/(R)-2-methylmalate dehydratase large subunit: leuC; 3-isopropylmalate/(R)-2-methylmalate dehydratase small subunit: leuD.
Step 3: (2R,3S)-3-Isopropylmalate <=> 4-Methyl-2-oxopentanoate. (2R,3S)-3-Isopropylmalate + NAD+ <=> (2S)-2-Isopropyl-3-oxosuccinate + NADH + H+ (R04426, EC 1.1.1.85). Catalysed by 3-isopropylmalate dehydrogenase: leuB (NLY38_09395). Then: 4-Methyl-2-oxopentanoate + CO2 <=> (2S)-2-Isopropyl-3-oxosuccinate (R01652). Non-enzymatic.

dTDP-L-Rha biosynthesis, Glc-1P => dTDP-L-Rha (module M00793, complete in this genome):
Step 1: D-Glucose 1-phosphate <=> dTDP-glucose. dTTP + D-Glucose 1-phosphate <=> Diphosphate + dTDP-glucose (R02328, EC 2.7.7.24). Catalysed by glucose-1-phosphate thymidylyltransferase: rfbA (NLY38_23675).
Step 2: dTDP-glucose <=> dTDP-4-oxo-6-deoxy-D-glucose. dTDP-glucose <=> dTDP-4-oxo-6-deoxy-D-glucose + H2O (R06513, EC 4.2.1.46). Catalysed by dTDP-glucose 4,6-dehydratase: rfbB (NLY38_23670).
Step 3: dTDP-4-oxo-6-deoxy-D-glucose <=> dTDP-4-dehydro-beta-L-rhamnose (R06514, EC 5.1.3.13). Catalysed by dTDP-4-dehydrorhamnose 3,5-epimerase: rfbC (NLY38_23680).
Step 4: dTDP-4-dehydro-beta-L-rhamnose <=> dTDP-L-rhamnose. Reaction R02777.

GDP-Man biosynthesis, Fru-6P => GDP-Man (module M01000, complete in this genome):
Step 1: D-Fructose 6-phosphate <=> D-Mannose 6-phosphate. D-Mannose 6-phosphate <=> D-Fructose 6-phosphate (R00772, EC 5.3.1.8). Catalysed by mannose-1-phosphate guanylyltransferase / mannose-6-phosphate isomerase: NLY38_05185, NLY38_16720.
Step 2: D-Mannose 6-phosphate <=> D-Mannose 1-phosphate (R01818, EC 5.4.2.8). Catalysed by phosphomannomutase / phosphoglucomutase: algC (NLY38_24135).
Step 3: D-Mannose 1-phosphate <=> GDP-mannose. GTP + D-Mannose 1-phosphate <=> Diphosphate + GDP-mannose (R00885, EC 2.7.7.13). Catalysed by mannose-1-phosphate guanylyltransferase / mannose-6-phosphate isomerase: NLY38_05185, NLY38_16720.

Cysteine biosynthesis, serine => cysteine (module M00021, complete in this genome):
Step 1: L-Serine <=> O-Acetyl-L-serine. L-Serine + Acetyl-CoA <=> O-Acetyl-L-serine + CoA (R00586, EC 2.3.1.30). Catalysed by serine O-acetyltransferase: cysE (NLY38_20015).
Step 2: O-Acetyl-L-serine + Hydrogen sulfide <=> L-Cysteine. O-Acetyl-L-serine + Hydrogen sulfide <=> L-Cysteine + Acetate (R00897, EC 2.5.1.47). Catalysed by cysteine synthase: cysK (NLY38_16010).

CMP-KDO biosynthesis, ribulose-5P => CMP-KDO (module M00063, complete in this genome):
Step 1: D-Ribulose 5-phosphate <=> D-Arabinose 5-phosphate. Reaction R01530.
Step 2: D-Arabinose 5-phosphate <=> 3-Deoxy-D-manno-octulosonate 8-phosphate. 3-Deoxy-D-manno-octulosonate 8-phosphate + Orthophosphate <=> Phosphoenolpyruvate + D-Arabinose 5-phosphate + H2O (R03254, EC 2.5.1.55). Catalysed by 2-dehydro-3-deoxyphosphooctonate aldolase (KDO 8-P synthase): kdsA (NLY38_07520), kdsA (NLY38_15210).
Step 3: 3-Deoxy-D-manno-octulosonate 8-phosphate <=> 3-Deoxy-D-manno-octulosonate. Reaction R03350.
Step 4: 3-Deoxy-D-manno-octulosonate <=> CMP-3-deoxy-D-manno-octulosonate. CTP + 3-Deoxy-D-manno-octulosonate <=> Diphosphate + CMP-3-deoxy-D-manno-octulosonate (R03351, EC 2.7.7.38). Catalysed by 3-deoxy-manno-octulosonate cytidylyltransferase (CMP-KDO synthetase): kdsB (NLY38_17065).

Glutathione biosynthesis, glutamate => glutathione (module M00118, complete in this genome):
Step 1: L-Glutamate <=> gamma-L-Glutamyl-L-cysteine. ATP + L-Glutamate + L-Cysteine <=> ADP + Orthophosphate + gamma-L-Glutamyl-L-cysteine (R00894, EC 6.3.2.2). Catalysed by glutamate---cysteine ligase: gshA (NLY38_01835).
Step 2: gamma-L-Glutamyl-L-cysteine <=> Glutathione. ATP + gamma-L-Glutamyl-L-cysteine + Glycine <=> ADP + Orthophosphate + Glutathione (R00497, EC 6.3.2.3). Catalysed by glutathione synthase: gshB (NLY38_02065).

Proline biosynthesis, glutamate => proline (module M00015, complete in this genome):
Step 1: L-Glutamate <=> L-Glutamyl 5-phosphate. ATP + L-Glutamate <=> ADP + L-Glutamyl 5-phosphate (R00239, EC 2.7.2.11). Catalysed by glutamate 5-kinase: proB (NLY38_20870).
Step 2: L-Glutamyl 5-phosphate <=> L-Glutamate 5-semialdehyde. Reaction R03313.
Step 3: L-Glutamate 5-semialdehyde <=> (S)-1-Pyrroline-5-carboxylate. L-Glutamate 5-semialdehyde <=> (S)-1-Pyrroline-5-carboxylate + H2O (R03314). Non-enzymatic.
Step 4: (S)-1-Pyrroline-5-carboxylate <=> L-Proline. L-Proline + NADP+ <=> (S)-1-Pyrroline-5-carboxylate + NADPH + H+ (R01251, EC 1.5.1.2). Catalysed by pyrroline-5-carboxylate reductase: proC (NLY38_22965).

Assimilatory sulfate reduction, sulfate => H2S (module M00176, complete in this genome):
Step 1: Sulfate <=> Adenylyl sulfate. ATP + Sulfate <=> Diphosphate + Adenylyl sulfate (R00529, EC 2.7.7.4). Catalysed by bifunctional enzyme CysN/CysC: cysN (NLY38_04510); sulfate adenylyltransferase subunit 2: cysD (NLY38_04505).
Step 2: Adenylyl sulfate <=> 3'-Phosphoadenylyl sulfate. ATP + Adenylyl sulfate <=> ADP + 3'-Phosphoadenylyl sulfate (R00509, EC 2.7.1.25). Catalysed by bifunctional enzyme CysN/CysC: cysN.
Step 3: 3'-Phosphoadenylyl sulfate <=> Sulfite. Reaction R02021.
Step 4: Sulfite <=> Hydrogen sulfide. Reaction R00858 or R00859.

UDP-Glc biosynthesis, Glc => UDP-Glc (module M00549, complete in this genome):
Step 1: alpha-D-Glucose <=> alpha-D-Glucose 6-phosphate. Reaction R01786 or R02189.
Step 2: alpha-D-Glucose 6-phosphate <=> D-Glucose 1-phosphate. D-Glucose 1-phosphate <=> alpha-D-Glucose 6-phosphate (R00959, EC 5.4.2.2). Catalysed by phosphomannomutase / phosphoglucomutase: algC.
Step 3: D-Glucose 1-phosphate <=> UDP-glucose. UTP + D-Glucose 1-phosphate <=> Diphosphate + UDP-glucose (R00289, EC 2.7.7.9). Catalysed by UTP--glucose-1-phosphate uridylyltransferase: galU (NLY38_12085), galU (NLY38_12315).

Phosphate acetyltransferase-acetate kinase pathway, acetyl-CoA => acetate (module M00579, complete in this genome):
Step 1: Acetyl-CoA <=> Acetyl phosphate. Acetyl-CoA + Orthophosphate <=> CoA + Acetyl phosphate (R00230, EC 2.3.1.8). Catalysed by phosphate acetyltransferase: pta (NLY38_20685).
Step 2: Acetyl phosphate <=> Acetate. ATP + Acetate <=> ADP + Acetyl phosphate (R00315, EC 2.7.2.1). Catalysed by acetate kinase: NLY38_20680.

Phosphatidylethanolamine (PE) biosynthesis, PA => PS => PE (module M00093, complete in this genome):
Step 1: Phosphatidate <=> CDP-diacylglycerol. Reaction R01799.
Step 2: CDP-diacylglycerol <=> Phosphatidylserine. CDP-diacylglycerol + L-Serine <=> CMP + Phosphatidylserine (R01800, EC 2.7.8.8). Catalysed by CDP-diacylglycerol---serine O-phosphatidyltransferase: pssA (NLY38_05110).
Step 3: Phosphatidylserine <=> Phosphatidylethanolamine. Phosphatidylserine <=> Phosphatidylethanolamine + CO2 (R02055, EC 4.1.1.65). Catalysed by phosphatidylserine decarboxylase: asd (NLY38_03085).

Glycogen degradation, glycogen => glucose-6P (module M00855, complete in this genome):
Step 1: Starch <=> D-Glucose 1-phosphate. Starch + Orthophosphate <=> Amylose + D-Glucose 1-phosphate (R02111, EC 2.4.1.1). Catalysed by glycogen phosphorylase: NLY38_12410; 4-alpha-glucanotransferase: malQ (NLY38_12455); pullulanase: pulA (NLY38_22760).
Step 2: D-Glucose 1-phosphate <=> D-Glucose 6-phosphate (R08639, EC 5.4.2.2). Catalysed by phosphomannomutase / phosphoglucomutase: algC.

Proline degradation, proline => glutamate (module M00970, complete in this genome):
Step 1: L-Proline <=> (S)-1-Pyrroline-5-carboxylate. L-Proline + Quinone <=> (S)-1-Pyrroline-5-carboxylate + Hydroquinone (R01253, EC 1.5.5.2). Catalysed by RHH-type transcriptional regulator, proline utilization regulon repressor / proline dehydrogenase / delta 1-pyrroline-5-carboxylate dehydrogenase: putA (NLY38_05715).
Step 2: (S)-1-Pyrroline-5-carboxylate <=> L-Glutamate 5-semialdehyde. L-Glutamate 5-semialdehyde <=> (S)-1-Pyrroline-5-carboxylate + H2O (R03314). Non-enzymatic.
Step 3: L-Glutamate 5-semialdehyde <=> L-Glutamate. L-Glutamate 5-semialdehyde + NADP+ + H2O <=> L-Glutamate + NADPH + H+ (R13148, EC 1.2.1.88). Catalysed by RHH-type transcriptional regulator, proline utilization regulon repressor / proline dehydrogenase / delta 1-pyrroline-5-carboxylate dehydrogenase: putA.

UDP-MurNAc biosynthesis, anhMurNAc => UDP-MurNAc (module M00996, complete in this genome):
Step 1: 1,6-Anhydro-N-acetyl-beta-muramate <=> N-Acetylmuramic acid 6-phosphate. ATP + 1,6-Anhydro-N-acetyl-beta-muramate + H2O <=> ADP + N-Acetylmuramic acid 6-phosphate (R12755, EC 2.7.1.170). Catalysed by anhydro-N-acetylmuramic acid kinase: NLY38_22110.
